Glycerolipid metabolism in Anaerolinea thermolimosa
Subsystem of 229919.9 (emmamglass/ProbioticsAndWomensHealth), a genome-scale metabolic model of Anaerolinea thermolimosa. It holds 7 reactions and 22 genes.
The model file names no subsystems; reactions are grouped by the subsystem or pathway that their identifiers have in BiGG, VMH, KEGG or MetaCyc, so a group may be only a fragment of its pathway.
Identifiers like atm:ANT_14320 are KEGG genes, often of other species, which seem to stand in for this genome's matching genes.

reaction | equation | compartment | EC | gene rule | PMID
rxn06139_c: ATP:1,2-diacylglycerol 3-phosphotransferase | 1,2-Diacyl-sn-glycerol + ATP <=> ADP + H+ + 1,2-diacyl-sn-glycerol 3-phosphate | cytosol | 2.7.1.107 | atm:ANT_14320 or aal:EP13_09245 or pbf:CFX0092_A2843 | -
rxn06220_c: UDPgalactose:1,2-diacylglycerol 3-beta-D-galactosyltransferase | UDP-galactose + 1,2-Diacyl-sn-glycerol <=> MGDG + UDP | cytosol | 2.4.1.46 | atm:ANT_00690 or atm:ANT_24890 | -
rxn15469_c: Digalactosyl-diacylglycerol galactohydrolase | 2,3-Di-O-acyl-1-O-(6-O-alpha-D-galactosyl-beta-D-galactosyl)-D- glycerol + H2O <=> alpha-D-Galactose + MGDG | cytosol | 3.2.1.22 | abat:CFX1CAM_1629 or atm:ANT_08810 or cap:CLDAP_23070 or taz:TREAZ_2577 or cohn:KCTCHS21_21640 or atm:ANT_08820 or pkb:B4V02_12530 or cthd:CDO33_20275 or cap:CLDAP_12840 | -
rxn15667_c: Monoacylglycerol Acylhydrolase | Glyceride + H2O <=> Carboxylic acid + Glycerol + H+ | cytosol | 3.1.1.23, 3.1.1.79 | has:Halsa_0899 or pom:MED152_09970 or metu:GNH96_12825 or tra:Trad_1870 or spoi:IMCC21906_03046 | -
rxn00615_c: ATP:glycerol 3-phosphotransferase | ATP + Glycerol <=> ADP + H+ + Glycerol-3-phosphate | cytosol | 2.7.1.30 | atm:ANT_27610 | -
rxn06219_c: UDPglucose:1,2-diacylglycerol 3-D-glucosyltransferase | UDP-glucose + 1,2-Diacyl-sn-glycerol <=> Glcbeta1->3acyl2Gro + UDP | cytosol | 2.4.1.157, 2.4.1.336 | tmr:Tmar_1675 or toq:HCG51_08385 | -
rxn06671_c: Diglucosyl diacylglycerol synthase | Glcbeta1->3acyl2Gro + UDP-glucose <=> Diglucosyl-diacylglycerol + UDP | cytosol | 2.4.1.-, 2.4.1.315 | tmr:Tmar_1675 | -

Genes: atm:ANT_14320, aal:EP13_09245, pbf:CFX0092_A2843, atm:ANT_00690, atm:ANT_24890, has:Halsa_0899, pom:MED152_09970, metu:GNH96_12825, tra:Trad_1870, spoi:IMCC21906_03046, abat:CFX1CAM_1629, atm:ANT_08810, cap:CLDAP_23070, taz:TREAZ_2577, cohn:KCTCHS21_21640, atm:ANT_08820, pkb:B4V02_12530, cthd:CDO33_20275, cap:CLDAP_12840, atm:ANT_27610, tmr:Tmar_1675, toq:HCG51_08385